One subsystem of Model Exported from COBRA Toolbox (emilpaulitz/PCM), a genome-scale metabolic model of an organism or community that the file does not name: 3 reactions and 3 genes.

reaction | equation | compartment | EC | gene rule | PMID
L-arginine carboxy-lyase (agmatine-forming) | L-Arginine + 1.92361 prot_Q9SI64 => Agmatine + CO2, carbon dioxide | chloroplast | 4.1.1.19 | At2g16500 | -
agmatine amidinohydrolase | H2O, water + Agmatine + 3.51667 prot_Q9ZPF5 => Urea + Putrescine | chloroplast | 3.5.3.11 | At4g08870 | -
L-arginine carboxy-lyase (agmatine-forming) | L-Arginine + 1.94997 prot_O23141 => Agmatine + CO2, carbon dioxide | chloroplast | 4.1.1.19 | At4g34710 | -

Subsystem: MetaCyc:putrescine biosynthesis I